Path2Models BMID000000140533: Citrate cycle (TCA cycle)
Organism: Pyrococcus sp. (strain NA2)
21 reactions and 22 genes.
The model assigns no subsystems; reactions are grouped by the KEGG pathway of their KEGG reaction, so a group may be only a fragment of its pathway. Arrows are two-way because the pipeline did not curate directions.

- H(+) + oxalatosuccinate(3-) <=> CO(2) + 2-oxoglutarate in the intracellular. oxalosuccinate carboxy-lyase (2-oxoglutarate-forming) (EC 1.1.1.41, 1.1.1.42, 4.1.1.-), encoded by PNA2_RS10415 [PNA2_1608]. KEGG R00268.
- 2 H(+) + CO(2) + 2 reduced ferredoxin + succinyl-CoA(5-) <=> CoA + 2 oxidized ferredoxin + 2-oxoglutarate in the intracellular. 2-oxoglutarate:ferredoxin oxidoreductase (decarboxylating) (EC 1.2.7.3), encoded by PNA2_RS01295 [PNA2_0251] or PNA2_RS01300 [PNA2_0252] or PNA2_RS01305 [PNA2_0253] or PNA2_RS01310 [PNA2_0254] or PNA2_RS01315 [PNA2_0255] or PNA2_RS01320 [PNA2_0256] or PNA2_RS01325 [PNA2_0257]. KEGG R01197.
- NAD(+) + isocitrate(3-) <=> NADH(2-) + CO(2) + 2-oxoglutarate in the intracellular. Isocitrate:NAD+ oxidoreductase (decarboxylating) (EC 1.1.1.286, 1.1.1.41), encoded by PNA2_RS10415 [PNA2_1608]. KEGG R00709.
- 2 H(+) + 2-oxoglutarate + Thiamine diphosphate <=> CO(2) + 3-Carboxy-1-hydroxypropyl-ThPP in the intracellular. R00621 (EC 1.2.4.2), encoded by PNA2_RS01295 [PNA2_0251] or PNA2_RS01300 [PNA2_0252] or PNA2_RS01305 [PNA2_0253] or PNA2_RS01310 [PNA2_0254] or PNA2_RS01315 [PNA2_0255] or PNA2_RS01320 [PNA2_0256] or PNA2_RS01325 [PNA2_0257]. KEGG R00621.
- [Dihydrolipoyllysine-residue succinyltransferase] S-succinyldihydrolipoyllysine + Thiamine diphosphate <=> 3-Carboxy-1-hydroxypropyl-ThPP + Enzyme N6-(lipoyl)lysine in the intracellular. R03316 (EC 1.2.4.2), encoded by PNA2_RS01295 [PNA2_0251] or PNA2_RS01300 [PNA2_0252] or PNA2_RS01305 [PNA2_0253] or PNA2_RS01310 [PNA2_0254] or PNA2_RS01315 [PNA2_0255] or PNA2_RS01320 [PNA2_0256] or PNA2_RS01325 [PNA2_0257]. KEGG R03316.
- H(+) + NADH(2-) + Enzyme N6-(lipoyl)lysine <=> dihydrolipoylprotein + NAD(+) in the intracellular. enzyme N6-(dihydrolipoyl)lysine:NAD+ oxidoreductase (EC 1.8.1.4), encoded by PNA2_RS01295 [PNA2_0251] or PNA2_RS01300 [PNA2_0252] or PNA2_RS01305 [PNA2_0253] or PNA2_RS01310 [PNA2_0254] or PNA2_RS01315 [PNA2_0255] or PNA2_RS01320 [PNA2_0256] or PNA2_RS01325 [PNA2_0257] or PNA2_RS06555 [PNA2_1292] or porA [PNA2_1294] or PNA2_RS06570 [PNA2_1295] or porD [PNA2_1296] or porA [PNA2_1297] or porB [PNA2_1298]. KEGG R07618.
- dihydrolipoylprotein + succinyl-CoA(5-) <=> CoA + [Dihydrolipoyllysine-residue succinyltransferase] S-succinyldihydrolipoyllysine in the intracellular. succinyl-CoA:enzyme N6-(dihydrolipoyl)lysine S-succinyltransferase (EC 2.3.1.61), encoded by PNA2_RS01295 [PNA2_0251] or PNA2_RS01300 [PNA2_0252] or PNA2_RS01305 [PNA2_0253] or PNA2_RS01310 [PNA2_0254] or PNA2_RS01315 [PNA2_0255] or PNA2_RS01320 [PNA2_0256] or PNA2_RS01325 [PNA2_0257]. KEGG R02570.
- dihydrolipoylprotein + acetyl-CoA(4-) <=> CoA + [Dihydrolipoyllysine-residue acetyltransferase] S-acetyldihydrolipoyllysine in the intracellular. acetyl-CoA:enzyme N6-(dihydrolipoyl)lysine S-acetyltransferase (EC 2.3.1.12), encoded by PNA2_RS06555 [PNA2_1292] or porA [PNA2_1294] or PNA2_RS06570 [PNA2_1295] or porD [PNA2_1296] or porA [PNA2_1297] or porB [PNA2_1298]. KEGG R02569.
- H(+) + [Dihydrolipoyllysine-residue acetyltransferase] S-acetyldihydrolipoyllysine + Thiamine diphosphate <=> 2-Hydroxyethyl-ThPP + Enzyme N6-(lipoyl)lysine in the intracellular. R03270 (EC 1.2.4.1), encoded by PNA2_RS06555 [PNA2_1292] or porA [PNA2_1294] or PNA2_RS06570 [PNA2_1295] or porD [PNA2_1296] or porA [PNA2_1297] or porB [PNA2_1298]. KEGG R03270.
- H(+) + H(+) + pyruvate + Thiamine diphosphate <=> CO(2) + 2-Hydroxyethyl-ThPP in the intracellular. pyruvate:thiamin diphosphate acetaldehydetransferase (decarboxylating) (EC 1.2.4.1, 2.2.1.6, 4.1.1.1), encoded by ilvB [PNA2_1346] or PNA2_RS06555 [PNA2_1292] or porA [PNA2_1294] or PNA2_RS06570 [PNA2_1295] or porD [PNA2_1296] or porA [PNA2_1297] or porB [PNA2_1298]. KEGG R00014.
- H(+) + oxaloacetate + GTP <=> CO(2) + GDP(2-) + phosphoenolpyruvate in the intracellular. GTP:oxaloacetate carboxy-lyase (adding GTP;phosphoenolpyruvate-forming) (EC 4.1.1.32), encoded by PNA2_RS04745 [PNA2_0930] or ppcA [PNA2_0537]. KEGG R00431.
- H(+) + CO(2) + phosphoenolpyruvate + IDP <=> ITP(3-) + oxaloacetate in the intracellular. ITP:oxaloacetate carboxy-lyase (adding ITP; phosphoenolpyruvate-forming) (EC 4.1.1.32, 4.1.1.49), encoded by PNA2_RS04745 [PNA2_0930] or ppcA [PNA2_0537]. KEGG R00726.
- H2O + acetyl-CoA(4-) + oxaloacetate <=> H(+) + CoA + citrate in the intracellular. acetyl-CoA:oxaloacetate C-acetyltransferase (thioester-hydrolysing) (EC 2.3.3.1, 2.3.3.3, 4.1.3.7), encoded by PNA2_RS08150 [PNA2_1609]. KEGG R00351.
- H2O + cis-aconitate(3-) <=> citrate in the intracellular. citrate hydro-lyase (cis-aconitate-forming) (EC 4.2.1.3, 4.2.1.4), encoded by acnA [PNA2_1607]. KEGG R01325.
- CoA + citrate + ATP <=> acetyl-CoA(4-) + oxaloacetate + ADP + phosphate in the intracellular. acetyl-CoA:oxaloacetate C-acetyltransferase [(pro-S)-carboxymethyl-forming, ADP-phosphorylating] (EC 2.3.3.8, 4.1.3.6), encoded by PNA2_RS08150 [PNA2_1609]. KEGG R00352.
- H(+) + CO(2) + reduced ferredoxin + acetyl-CoA(4-) <=> CoA + oxidized ferredoxin + pyruvate in the intracellular. pyruvate:ferredoxin 2-oxidoreductase (CoA-acetylating) (EC 1.2.7.-, 1.2.7.1), encoded by PNA2_RS06555 [PNA2_1292] or porA [PNA2_1294] or PNA2_RS06570 [PNA2_1295] or porD [PNA2_1296] or porA [PNA2_1297] or porB [PNA2_1298]. KEGG R01196.
- pyruvate + ATP + bicarbonate <=> H(+) + oxaloacetate + ADP + phosphate in the intracellular. Pyruvate:carbon-dioxide ligase (ADP-forming) (EC 6.4.1.1), encoded by PNA2_RS07410 [PNA2_1461] or PNA2_RS09400 [PNA2_1857]. KEGG R00344.
- CO(2) + ADP + phosphoenolpyruvate <=> ATP + oxaloacetate in the intracellular. ATP:oxaloacetate carboxy-lyase (transphosphorylating;phosphoenolpyruvate-forming) (EC 4.1.1.49), encoded by ppcA [PNA2_0537] or PNA2_RS04745 [PNA2_0930]. KEGG R00341.
- H(+) + oxalatosuccinate(3-) + NADPH <=> NADP(+) + isocitrate(3-) in the intracellular. Isocitrate:NADP+ oxidoreductase (EC 1.1.1.42), encoded by PNA2_RS10415 [PNA2_1608]. KEGG R01899.
- H2O + cis-aconitate(3-) <=> isocitrate(3-) in the intracellular. isocitrate hydro-lyase (cis-aconitate-forming) (EC 4.2.1.3), encoded by acnA [PNA2_1607]. KEGG R01900.
- H2O + fumarate(2-) <=> (S)-malate in the intracellular. (S)-malate hydro-lyase (fumarate-forming) (EC 4.2.1.2), encoded by PNA2_RS01405 [PNA2_0273] or PNA2_RS01410 [PNA2_0274]. KEGG R01082.